One subsystem of AAA027L17Balanced (celawson87/reverseEcology), a genome-scale metabolic model of an organism or community that the file does not name: 3 reactions and 2 genes.

- L-Threonine -> NH3 + 2-Oxobutyrate in the cytoplasm. L-threonine ammonia-lyase (EC 4.3.1.19), encoded by AAA027L17_AnnotatedGenome.CDS.1999.
- 2,3-Dihydroxy-isovalerate -> H2O + 3-Methyl-2-oxobutanoate in the cytoplasm. 2,3-Dihydroxy-3-methylbutanoate hydro-lyase (EC 4.2.1.9), encoded by AAA027L17_AnnotatedGenome.CDS.1674.
- 2,3-Dihydroxy-3-methylvalerate -> H2O + 3MOP in the cytoplasm. 2 3 Dihydroxy 3 methylpentanoate hydro lyase (EC 4.2.1.9), encoded by AAA027L17_AnnotatedGenome.CDS.1674.

Subsystem: Branched-Chain Amino Acid Biosynthesis